A KEGG organism pathway
Organism: Altererythrobacter sp. N1 (Prokaryotes > Bacteria > Alphaproteobacteria > Altererythrobacter)
The steps and any description are KEGG's general ones. This genome's genes are matched to them by orthology.
Only part of this genome's gene assignments is listed here.

Reaction sequence 1
Step 1: Phosphoenolpyruvate + CO2 => Oxaloacetate. Orthophosphate + Oxaloacetate <=> H2O + Phosphoenolpyruvate + CO2 (R00345, EC 4.1.1.31). Catalysed by phosphoenolpyruvate carboxylase: LBX01_15860.
Step 2: Oxaloacetate <=> (S)-Malate. (S)-Malate + NAD+ <=> Oxaloacetate + NADH + H+ (R00342, EC 1.1.1.37). Catalysed by malate dehydrogenase: mdh (LBX01_10165).

Reaction sequence 2
Step 1: (S)-Malate <=> Pyruvate + CO2. (S)-Malate + NADP+ <=> Pyruvate + CO2 + NADPH + H+ (R00216, EC 1.1.1.40). Catalysed by malate dehydrogenase (oxaloacetate-decarboxylating)(NADP+): LBX01_02220.
Step 2: Pyruvate <=> Phosphoenolpyruvate. ATP + Pyruvate + Orthophosphate <=> AMP + Phosphoenolpyruvate + Diphosphate (R00206, EC 2.7.9.1). Catalysed by pyruvate, orthophosphate dikinase: ppdK (LBX01_11620).

Further reactions
- Pyruvate + Thiamin diphosphate => 2-(alpha-Hydroxyethyl)thiamine diphosphate. Pyruvate + Thiamin diphosphate <=> 2-(alpha-Hydroxyethyl)thiamine diphosphate + CO2 (R00014, EC 1.2.4.1). Catalysed by pyruvate dehydrogenase E1 component subunit alpha: pdhA (LBX01_12115).
- 2-(alpha-Hydroxyethyl)thiamine diphosphate + Enzyme N6-(lipoyl)lysine <=> [Dihydrolipoyllysine-residue acetyltransferase] S-acetyldihydrolipoyllysine + Thiamin diphosphate (R03270, EC 1.2.4.1). Catalysed by pyruvate dehydrogenase E1 component subunit alpha: pdhA.
- [Dihydrolipoyllysine-residue acetyltransferase] S-acetyldihydrolipoyllysine <=> Acetyl-CoA + Enzyme N6-(dihydrolipoyl)lysine. Acetyl-CoA + Enzyme N6-(dihydrolipoyl)lysine <=> CoA + [Dihydrolipoyllysine-residue acetyltransferase] S-acetyldihydrolipoyllysine (R02569, EC 2.3.1.12). Catalysed by pyruvate dehydrogenase E2 component (dihydrolipoyllysine-residue acetyltransferase): LBX01_11285.
- Enzyme N6-(dihydrolipoyl)lysine <=> Enzyme N6-(lipoyl)lysine. Enzyme N6-(dihydrolipoyl)lysine + NAD+ <=> Enzyme N6-(lipoyl)lysine + NADH + H+ (R07618, EC 1.8.1.4). Catalysed by dihydrolipoyl dehydrogenase: lpdA (LBX01_10145), lpdA (LBX01_11305).
- Phosphoenolpyruvate => Pyruvate. ATP + Pyruvate <=> ADP + Phosphoenolpyruvate (R00200, EC 2.7.1.40). Catalysed by pyruvate kinase: pyk (LBX01_08110).
- Acetate <=> Acetyl adenylate. ATP + Acetate <=> Diphosphate + Acetyl adenylate (R00316, EC 6.2.1.1). Catalysed by acetyl-CoA synthetase: acs (LBX01_05315).
- Acetyl adenylate <=> Acetyl-CoA. Acetyl adenylate + CoA <=> AMP + Acetyl-CoA (R00236, EC 6.2.1.1). Catalysed by acetyl-CoA synthetase: acs.
- Acetyl-CoA => Acetoacetyl-CoA. 2 Acetyl-CoA <=> CoA + Acetoacetyl-CoA (R00238, EC 2.3.1.9). Catalysed by acetyl-CoA C-acetyltransferase: LBX01_06415.
- Acetyl-CoA => Malonyl-CoA. ATP + Acetyl-CoA + HCO3- <=> ADP + Orthophosphate + Malonyl-CoA (R00742, EC 6.4.1.2). Catalysed by acetyl-CoA carboxylase, biotin carboxylase subunit: accC (LBX01_07150); acetyl-CoA carboxylase carboxyl transferase subunit beta: accD (LBX01_13230); acetyl-CoA carboxylase biotin carboxyl carrier protein: accB (LBX01_07155).
- Acetyl-CoA => alpha-Isopropylmalate. alpha-Isopropylmalate + CoA <=> Acetyl-CoA + 3-Methyl-2-oxobutanoic acid + H2O (R01213, EC 2.3.3.13). Catalysed by 2-isopropylmalate synthase: leuA (LBX01_12475).
- Phosphoenolpyruvate => Pyruvate. Nucleoside triphosphate + Pyruvate <=> NDP + Phosphoenolpyruvate (R02320, EC 2.7.1.40). Catalysed by pyruvate kinase: pyk.
- (S)-Malate <=> Fumarate. (S)-Malate <=> Fumarate + H2O (R01082, EC 4.2.1.2). Catalysed by fumarate hydratase, class I: LBX01_03500; fumarate hydratase, class II: fumC (LBX01_12855).
- (S)-Lactate => Pyruvate. (S)-Lactate + 2 Ferricytochrome c <=> Pyruvate + 2 Ferrocytochrome c + 2 H+ (R00196, EC 1.1.2.3). Catalysed by L-lactate dehydrogenase (cytochrome): lldD (LBX01_05110).
- Acetaldehyde <=> Acetyl-CoA. Acetaldehyde + CoA + NAD+ <=> Acetyl-CoA + NADH + H+ (R00228, EC 1.2.1.10). Catalysed by acetaldehyde/propanal dehydrogenase: LBX01_06755.
- Acetaldehyde <=> Acetate. Acetaldehyde + NAD+ + H2O <=> Acetate + NADH + H+ (R00710, EC 1.2.1.3). Catalysed by aldehyde dehydrogenase (NAD+): LBX01_06660.
- Acetaldehyde <=> Acetate. Acetaldehyde + NADP+ + H2O <=> Acetate + NADPH + H+ (R00711, EC 1.2.1.-). Catalysed by aldehyde dehydrogenase: LBX01_07035.
- Ethanol <=> Acetaldehyde. Ethanol + NAD+ <=> Acetaldehyde + NADH + H+ (R00754, EC 1.1.1.1). Catalysed by alcohol dehydrogenase, propanol-preferring: adhP (LBX01_07030).
- (R)-S-Lactoylglutathione <=> Methylglyoxal. (R)-S-Lactoylglutathione <=> Glutathione + Methylglyoxal (R02530, EC 4.4.1.5). Catalysed by lactoylglutathione lyase: LBX01_16425.

Name of this pathway: Pyruvate metabolism - Altererythrobacter sp. N1
KEGG pathway altn00620
Class: Metabolism > Carbohydrate metabolism

Modules complete in this genome
- CAM (Crassulacean acid metabolism), dark (M00168)
- CAM (Crassulacean acid metabolism), light (M00169)
